AGORA2 Campylobacter coli 317 04, a genome-scale metabolic model of Campylobacter coli 317 04: subsystems with one or two reactions

1. 2-Dehydro-3-deoxy-L-arabinonate hydro-lyase, EC 4.2.1.43
   2-Dehydro-3-deoxy-L-pentonate => 2,5-Dioxopentanoate + Water  (cytosol)
   Genes: WP_002826577.1 or CCO71_RS08800
2. L-Gulono-1,4-lactone lactonohydrolase
   L-gulono-1,4-lactone + Water <=> L-gulonate + proton  (cytosol)
   Genes: WP_002824699.1
Subsystem: Ascorbate and aldarate metabolism

1. 4-oxalocrotonate tautomerase, EC 5.3.2.6
   2-Hydroxymuconate <=> 4-Oxalocrotonate  (cytosol)
   Genes: CCO71_RS02580 or CCO71_RS07750
2. 4-carboxymuconolactone decarboxylase, EC 4.1.1.44
   2-Carboxy-2,5-dihydro-5-oxofuran-2-acetate + proton => 5-Oxo-4,5-dihydrofuran-2-acetate + Carbon dioxide  (cytosol)
   Genes: trpC [WP_002780808.1]
Subsystem: Benzoate degradation

1. 2-hydroxyglutarate dehydrogenase, EC 1.1.99.2
   2-Oxoglutarate + proton + Nicotinamide adenine dinucleotide - reduced <=> 2-hydroxyglutarate + Nicotinamide adenine dinucleotide  (cytosol)
   Genes: WP_002826164.1
Subsystem: Butanoate metabolism

1. 2-Isopentenyl-diphosphate:ATP delta2-isopentenyltransferase
   ATP + Dimethylallyl diphosphate + proton <=> Isopentenyladenosine-5-triphosphate + Diphosphate  (cytosol)
   Genes: CCO71_RS02680 or WP_002825188.1
2. 2-Isopentenyl-diphosphate:ADP delta2-isopentenyltransferase
   ADP + Dimethylallyl diphosphate + proton <=> Isopnetenyladenosine-5-diphosphate + Diphosphate  (cytosol)
   Genes: WP_002825188.1 or CCO71_RS02680
Subsystem: Zeatin biosynthesis

1. 4 hydroxybenzoate carboxy lyase phenol forming
   4-hydroxybenzoate + proton <=> Carbon dioxide + Phenol  (cytosol)
   Genes: CCO71_RS04775 or WP_002793828.1
2. Acylamide aminohydrolase, EC 3.5.1.4
   Benzamide + Water => benzoate + Ammonium  (cytosol)
   Genes: CCO71_RS07360
Subsystem: Aminobenzoate degradation

1. UDP-apiose:apigenin 7-O-beta-D-glucoside 2-O-beta-D-apiofuranosyltransferase
   Apigenin 7-O-beta-D-glucoside + UDP-apiose <=> Apigenin 7-O-[beta-D-apiosyl-(1->2)-beta-D-glucoside] + proton + UDP  (cytosol)
   Genes: CCO71_RS04070
Subsystem: Plant polysaccharide degradation

1. Acetyl-CoA:cortisol O-acetyltransferase
   Acetyl-CoA + cortisol <=> Coenzyme A + Hydrocortisone acetate  (cytosol)
   Genes: WP_002826309.1
Subsystem: Steroid metabolism

1. Acetyl Coenzyme A Acp Transacylase, EC 2.3.1.38
   acyl carrier protein + Acetyl-CoA <=> Acetyl-ACP + Coenzyme A  (cytosol)
   Genes: CCO71_RS08265 and (CCO71_RS08890 or CCO71_RS00300)
2. Palmitoyl-CoA:retinol O-acyltransferase
   O2 + Palmitoyl-CoA (n-C16:0CoA) + All-trans-Retinol => Retinyl Palmitate + Coenzyme A + Water  (cytosol)
   Genes: WP_002825376.1 or CCO71_RS03685
Subsystem: Fatty acid oxidation

1. Adenine Phosphoribosyltransferase, EC 2.4.2.7, 2.4.2.8
   Adenine + 5-Phospho-alpha-D-ribose 1-diphosphate => AMP + Diphosphate  (cytosol)
   Genes: CCO71_RS07165 or apt [WP_002779611.1]
2. uracil phosphoribosyltransferase, EC 2.4.2.9
   5-Phospho-alpha-D-ribose 1-diphosphate + uracil => Diphosphate + UMP  (cytosol)
   Genes: (WP_002825205.1 or CCO71_RS02780) and unknown gene
Subsystem: Nucleotide salvage pathway

1. Benzamide diffusion extracellular to periplasm
   Benzamide [extracellular space] <=> Benzamide [periplasm]
Subsystem: Transport, extracellular

1. (3S)-citryl-CoA oxaloacetate-lyase (acetyl-CoA-forming)
   (3S)-Citryl-CoA <=> Acetyl-CoA + proton + Oxaloacetate  (cytosol)
   Genes: WP_002825081.1 or CCO71_RS08480
Subsystem: C5-branched dibasic acid metabolism

1. 4-Carboxymethyl-4-methylbut-2-en-1,4-olide methylmutase
   4-Methylmuconolactone <=> 3-Methylmuconolactone  (cytosol)
   Genes: WP_002825388.1
Subsystem: Toluene degradation

1. Diphosphomevalonate Decarboxylase, Cytosol
   (R)-5-Diphosphomevalonate + ATP => ADP + Carbon dioxide + Isopentenyl diphosphate + hydrogenphosphate  (cytosol)
   Genes: WP_002825154.1
2. (2E,6E)-farnesyl-diphosphate diphosphate-lyase(alpha-farnesene-forming)
   Farnesyl diphosphate <=> alpha-Farnesene + Diphosphate  (cytosol)
   Genes: CCO71_RS08105 or WP_002826410.1
Subsystem: Squalene and cholesterol synthesis

1. glutamyl-tRNA reductase, EC 1.2.1.70
   L-Glutamyl-tRNA(Glu) + proton + Nicotinamide adenine dinucleotide phosphate - reduced => L-Glutamate 1-semialdehyde + Nicotinamide adenine dinucleotide phosphate + tRNA (Glu)  (cytosol)
   Genes: CCO71_RS01965 or WP_002825073.1
2. Glutamyl-tRNA synthetase, EC 6.1.1.17
   ATP + L-glutamate + tRNA (Glu) => AMP + L-Glutamyl-tRNA(Glu) + Diphosphate  (cytosol)
   Genes: CCO71_RS02790
Subsystem: tRNA Charging

1. geranoyl-CoA:carbon-dioxide ligase (ADP-forming)
   ATP + cis-Geranyl-CoA + Bicarbonate <=> ADP + proton + Isohexenyl-glutaconyl-CoA + hydrogenphosphate  (cytosol)
   Genes: CCO71_RS04525
2. geranial:NAD+ oxidoreductase
   Water + Nicotinamide adenine dinucleotide + trans-Citral <=> Geranic acid + 2 proton + Nicotinamide adenine dinucleotide - reduced  (cytosol)
   Genes: CCO71_RS01180 or WP_002824902.1
Subsystem: Geraniol degradation

1. 3-Sulfoalanine Carboxy-Lyase, EC 4.1.1.15, 4.1.1.29
   L-cysteate(1-) + proton => Carbon dioxide + Taurine  (cytosol)
   Genes: CCO71_RS07660 or WP_042966611.1
2. L-arginine:taurine amidinotransferase
   L-arginine + Taurine <=> Ornithine + Taurocyamine  (cytosol)
   Genes: CCO71_RS07845 or WP_002826352.1
Subsystem: Taurine and hypotaurine metabolism

1. [Protein]-L-serine epimerase
   Protein serine <=> [Protein]-D-serine  (cytosol)
   Genes: WP_002826386.1 or CCO71_RS08015
2. ATP:protein-L-histidine N(pi)-phosphotransferase
   ATP + Protein histidine => ADP + proton + Protein N-pros-phosphohistidine  (cytosol)
   Genes: WP_002825377.1 or CCO71_RS03690
Subsystem: Histone phosphorylation

1. Methylitaconate delta2-delta3-isomerase
   Methylitaconate <=> 2,3-Dimethylmaleate  (cytosol)
   Genes: WP_002826491.1
Subsystem: Nicotine degradation

1. cis-2-Methyl-5-isopropylhexa-2,5-dienal dehydrogenase
   cis-2-Methyl-5-isopropylhexa-2,5-dienal + Water + Nicotinamide adenine dinucleotide <=> cis-2-Methyl-5-isopropylhexa-2,5-dienoic acid + 2 proton + Nicotinamide adenine dinucleotide - reduced  (cytosol)
   Genes: WP_002824902.1 or CCO71_RS01180
2. trans-2-Methyl-5-isopropylhexa-2,5-dienal dehydrogenase
   Water + Nicotinamide adenine dinucleotide + trans-2-Methyl-5-isopropylhexa-2,5-dienal <=> 2 proton + Nicotinamide adenine dinucleotide - reduced + trans-2-Methyl-5-isopropylhexa-2,5-dienoic acid  (cytosol)
   Genes: CCO71_RS01180 or WP_002824902.1
Subsystem: Limonene and pinene degradation

1. Spore photoproduct lyase (EC 4.1.99.-)
   2-Methylnaphthalene + Fumarate => Naphthyl-2-methyl-succinic acid  (cytosol)
   Genes: WP_002825197.1
Subsystem: Naphthalene degradation

1. (Z)-phenylacetaldehyde-oxime hydro-lyase
   (Z)-Phenylacetaldehyde oxime <=> Benzyl cyanide + Water  (cytosol)
   Genes: CCO71_RS07065 or WP_002826174.1
Subsystem: Cyanoamino acid metabolism

1. Inorganic Diphosphatase, EC 3.6.1.1
   Water + Diphosphate => proton + 2 hydrogenphosphate  (cytosol)
   Genes: CCO71_RS03505 or ppa [WP_002776378.1]
Subsystem: Oxidative phosphorylation

1. Sedoheptulose 1,7-bisphosphate 1-phosphohydrolase
   Water + Sedoheptulose 1,7-bisphosphate => hydrogenphosphate + Sedoheptulose 7-phosphate  (cytosol)
   Genes: CCO71_RS01335
Subsystem: Carbon fixation in photosynthetic organisms

1. Sucrose:sucrose 1F-beta-D-fructosyltransferase
   2 Sucrose <=> 1F-beta-D-Fructosylsucrose + D-glucose  (cytosol)
   Genes: CCO71_RS05445 or WP_002825727.1 or FOC43_RS00735 [WP_002785706.1]
Subsystem: Starch and sucrose metabolism

1. S-Adenosyl-L-methionine:unsaturated-phospholipid methyltransferase
   S-Adenosyl-L-methionine + Phospholipid olefinic fatty acid <=> S-Adenosyl-L-homocysteine + proton + Phospholipid methylene fatty acid  (cytosol)
   Genes: CCO71_RS00270
Subsystem: Isoquinoline alkaloid biosynthesis

1. Selenophosphate Synthase, EC 2.7.9.3
   ATP + Water + Selenide => AMP + hydrogenphosphate + Selenophosphate  (cytosol)
   Genes: CCO71_RS05315
Subsystem: Selenoamino acid metabolism

1. Alcohol Dehydrogenase Bile Acid Biosynthesis
   Nicotinamide adenine dinucleotide + 5beta-cholestane-3alpha,7alpha,26-triol <=> proton + Nicotinamide adenine dinucleotide - reduced + 3alpha,7alpha-dihydroxy-5beta-cholestan-26-al  (cytosol)
   Genes: CCO71_RS06330 or WP_002825831.1
Subsystem: Bile acid synthesis